Retinol metabolism in Homo sapiens
Subsystem of blankName (saracardoso/Metabolic_Models), a genome-scale metabolic model of Homo sapiens. It holds 63 reactions and 99 genes.

- NADP+ + retinol => H+ + NADPH + retinal in the endoplasmic reticulum. MAR06632 (EC 1.1.1.300), encoded by RDH11 or DHRS9 or RDH8 or RDH10 or RDH12 or DHRS3. KEGG R08379; MetaNetX MNXR103440. Closed in the default model.
- H2O + NAD+ + retinal => 2 H+ + NADH + retinoate in the endoplasmic reticulum. MAR06647 (EC 1.2.1.36), encoded by ALDH1A2 or ALDH1A1. Rhea 16178, 16177; KEGG R02123; MetaNetX MNXR103412. Closed in the default model.
- H+ + NADPH + O2 + retinoate => 18-hydroxy-all-trans-retinoate + H2O + NADP+ in the endoplasmic reticulum. MAR06658 (EC 1.14.14.1), encoded by CYP3A43 or CYP2D6 or CYP3A5 or CYP2C18 or CYP2E1 or CYP2J2 or CYP19A1 or CYP1B1 or CYP2C9 or CYP2C8 or CYP1A1 or CYP1A2 or CYP4B1 or CYP2U1 or CYP3A4 or CYP3A7 or CYP2C19 or CYP2S1 or CYP4F11 or CYP4Z1 or CYP4F12 or CYP4X1 or CYP4F8 or CYP2B6 or CYP2F1 or CYP2A13 or CYP2A7 or CYP2A6. PMID 12091498, 10823918. KEGG R08390; MetaNetX MNXR103585.
- 9-cis-retinoate <=> retinoate in the endoplasmic reticulum. MAR06660, no gene assigned. PMID 9647871. MetaNetX MNXR103714.
- 13-cis-retinal + H2O + NAD+ <=> 2 H+ + NADH + retinoate in the endoplasmic reticulum. MAR06674 (EC 1.2.1.36), encoded by ALDH1A2 or ALDH1A1. PMID 10559215. MetaNetX MNXR103783.
- H+ + NADPH + O2 + retinoate => 4-hydroxy-all-trans-retinoate + H2O + NADP+ in the endoplasmic reticulum. MAR06701 (EC 1.14.-.-), encoded by CYP26A1. KEGG R08392.
- 4-hydroxy-all-trans-retinoate + H+ + NADPH + O2 => 4-oxo-all-trans-retinoate + 2 H2O + NADP+ in the endoplasmic reticulum. MAR06703 (EC 1.14.-.-), encoded by CYP26B1.
- retinoate + UDP-glucuronate => retinoyl-glucuronide + UDP in the endoplasmic reticulum. MAR08713 (EC 2.4.1.17), encoded by UGT1A1 or UGT1A8 or UGT1A10. KEGG R02902; MetaNetX MNXR105100.
- H+ + NADPH + O2 + retinal => 4-OH-retinal + H2O + NADP+ in the endoplasmic reticulum. MAR06649 (EC 1.14.14.1), encoded by CYP1A2. PMID 9647871. MetaNetX MNXR103570.
- retinal => 9-cis-retinal in the endoplasmic reticulum. MAR06650, encoded by RBP2 or RBP1. PMID 9647871. MetaNetX MNXR103423.
- 9-cis-retinal + H2O + NAD+ => 9-cis-retinoate + 2 H+ + NADH in the endoplasmic reticulum. MAR06652 (EC 1.2.1.36), encoded by ALDH1A2 or ALDH1A1. PMID 11007799, 11279029, 10559215. Rhea 42087, 42084; MetaNetX MNXR103565. Closed in the default model.
- 9-cis-retinoate + NADPH + O2 => 4-oxo-9-cis-retinoate + H+ + H2O + NADP+ in the endoplasmic reticulum. MAR06665 (EC 1.14.-.-), encoded by CYP26B1. PMID 12091498, 10823918. MetaNetX MNXR103583.
- 4-oxo-9-cis-retinoate + UDP-glucuronate => 4-oxo-9-cis-retinoyl-beta-glucuronide + UDP in the endoplasmic reticulum. MAR06669 (EC 2.4.1.17), encoded by UGT2B10 or UGT2A3 or UGT2B28 or UGT3A1 or UGT2B4 or UGT1A6 or UGT3A2 or UGT2B7 or UGT2A1 or UGT2B15 or UGT2B17 or UGT2B11 or UGT1A5 or UGT1A9 or UGT1A1 or UGT1A8 or UGT1A10 or UGT1A3 or UGT1A7 or UGT1A4. PMID 8295481. MetaNetX MNXR103628.
- 9-cis-retinal + H+ + NADPH + O2 => 4-OH-9-cis-retinal + H2O + NADP+ in the endoplasmic reticulum. MAR06654 (EC 1.14.14.1), encoded by CYP1A2. PMID 9647871. MetaNetX MNXR103568.
- 4-OH-9-cis-retinal + H+ + NADPH + O2 => 4-oxo-9-cis-retinal + 2 H2O + NADP+ in the endoplasmic reticulum. MAR06656 (EC 1.14.14.1), encoded by CYP1A2.
- NAD+ + retinol => H+ + NADH + retinal in the endoplasmic reticulum. MAR06633 (EC 1.1.1.1, 1.1.1.105), encoded by HSD17B6 or RDH5 or ADHFE1 or SDR16C5 or ADH6 or ADH1A or ADH7 or ADH1B or ADH5 or ADH4 or ADH1C. KEGG R02124; MetaNetX MNXR103439.
- H2O + retinyl-ester => H+ + retinol + fatty acid pool in the cytosol. MAR06636 (EC 3.1.1.1, 3.1.1.3), encoded by PNPLA4 or LIPE or PNPLA3 or LIPG or AADAC or DAGLA or RBP4 or CES5A or DAGLB or LIPC or CEL or CES3 or CES2 or PNLIP or PNPLA2 or LIPF or PNLIPRP1 or CES1 or PNLIPRP3 or PNLIPRP2. Closed in the default model.
- NADP+ + retinol => H+ + NADPH + retinal in the cytosol. MAR06630 (EC 1.1.1.300), encoded by RDH11 or DHRS9 or RDH8 or RDH10 or RDH12 or DHRS3. KEGG R08379; MetaNetX MNXR103440. Closed in the default model.
- H2O + NAD+ + retinal => 2 H+ + NADH + retinoate in the cytosol. MAR06646 (EC 1.2.1.36), encoded by ALDH1A2 or ALDH1A1. Rhea 16178, 16177; KEGG R02123; MetaNetX MNXR103412. Closed in the default model.
- H+ + NADPH + O2 + retinoate => 18-hydroxy-all-trans-retinoate + H2O + NADP+ in the cytosol. MAR06657 (EC 1.14.14.1), encoded by CYP3A43 or CYP2D6 or CYP3A5 or CYP2C18 or CYP2E1 or CYP2J2 or CYP19A1 or CYP1B1 or CYP2C9 or CYP2C8 or CYP1A1 or CYP1A2 or CYP4B1 or CYP2U1 or CYP3A4 or CYP3A7 or CYP2C19 or CYP2S1 or CYP4F11 or CYP4Z1 or CYP4F12 or CYP4X1 or CYP4F8 or CYP2B6 or CYP2F1 or CYP2A13 or CYP2A7 or CYP2A6. PMID 12091498, 10823918. KEGG R08390; MetaNetX MNXR103585.
- H+ + NADPH + O2 + retinoate => 4-hydroxy-all-trans-retinoate + H2O + NADP+ in the cytosol. MAR06700 (EC 1.14.-.-), encoded by CYP26A1. KEGG R08392.
- 4-hydroxy-all-trans-retinoate + H+ + NADPH + O2 => 4-oxo-all-trans-retinoate + 2 H2O + NADP+ in the cytosol. MAR06702 (EC 1.14.-.-), encoded by CYP26B1.
- 2 H+ + NADPH + retinoate => H2O + NADP+ + retinal in the cytosol. MAR08698, no gene assigned. MetaNetX MNXR103413. Closed in the default model.
- H+ + NADPH + O2 + retinal => 4-OH-retinal + H2O + NADP+ in the cytosol. MAR06648 (EC 1.14.14.1), encoded by CYP1A2. PMID 9647871. MetaNetX MNXR103569.
- retinal => 11-cis-retinal in the cytosol. MAR06651, encoded by RBP2 or RBP1. KEGG R02126; MetaNetX MNXR103422.
- 11-cis-retinal + H+ + NADH => 11-cis-retinol + NAD+ in the cytosol. MAR06638 (EC 1.1.1.105), encoded by HSD17B6 or RDH5 or RDH16 or RLBP1 or DHRS4 or SDR16C5 or DHRS4L2 or RBP3. Rhea 42063, 42060; KEGG R03048; MetaNetX MNXR107910. Closed in the default model.
- 11-cis-retinol <=> retinol in the cytosol. MAR08711, no gene assigned. KEGG R02369; MetaNetX MNXR104002.
- NAD+ + retinol => H+ + NADH + retinal in the cytosol. MAR06631 (EC 1.1.1.1, 1.1.1.105), encoded by HSD17B6 or RDH5 or ADHFE1 or SDR16C5 or ADH6 or ADH1A or ADH7 or ADH1B or ADH5 or ADH4 or ADH1C. KEGG R02124; MetaNetX MNXR103439. Closed in the default model.
- APE + H+ + H2O <=> PE-LD pool + retinal in the cytosol. MAR06690, no gene assigned.
- A2PE-H2 + H2O <=> APE + H+ + retinal in the cytosol. MAR06691, no gene assigned.
- NADPH + O2 + retinol => 4-oxoretinol + H+ + H2O + NADP+ in the cytosol. MAR06634 (EC 1.14.-.-), encoded by CYP26A1.
- H+ + NADPH + O2 + retinol => 4-hydroxyvitamin A1 + H2O + NADP+ in the cytosol. MAR06641 (EC 1.14.-.-), encoded by CYP26B1. PMID 9581846. MetaNetX MNXR103582.
- retinol => 9-cis-retinol in the cytosol. MAR06643, encoded by RBP2 or RBP1.
- retinol => 13-cis-retinol in the cytosol. MAR06645, encoded by RBP2 or RBP1.
- 13-cis-retinal + H+ + NADH <=> 13-cis-retinol + NAD+ in the cytosol. MAR08710 (EC 1.1.1.315), encoded by RDH5. Rhea 42059, 42056; MetaNetX MNXR103443.
- 11-cis-retinal + H+ + NADPH => 11-cis-retinol + NADP+ in the cytosol. MAR08709 (EC 1.1.1.105), encoded by HSD17B6 or RDH5 or RDH16 or RLBP1 or DHRS4 or SDR16C5 or DHRS4L2 or RBP3. Rhea 54915, 54912; KEGG R08380; MetaNetX MNXR96890. Closed in the default model.
- H+ + NADPH + O2 + retinoate => 4-hydroxyretinoic acid + H2O + NADP+ in the cytosol. MAR08700, encoded by CYP2J2 or CYP2C9 or CYP2C8. KEGG R08392; MetaNetX MNXR103421. Closed in the default model.
- H2O + retinyl-ester => 11-cis-retinol + H+ + fatty acid pool in the cytosol. MAR06637 (EC 3.1.1.64), encoded by RPE65. KEGG R08388; MetaNetX MNXR111933. Closed in the default model.
- H+ + NADPH + O2 + retinol => 4-hydroxyvitamin A1 + H2O + NADP+ in the endoplasmic reticulum. MAR06642 (EC 1.14.-.-), encoded by CYP26B1. PMID 9581846. MetaNetX MNXR103582.
- 9-cis-retinal + H+ + NADH => 9-cis-retinol + NAD+ in the cytosol. MAR06644 (EC 1.1.1.105), encoded by HSD17B6 or RDH5 or RDH16 or RLBP1 or DHRS4 or SDR16C5 or DHRS4L2 or RBP3. Rhea 42055, 42052; KEGG R08382. Closed in the default model.
- 9-cis-retinal + H+ + NADPH + O2 => 4-OH-9-cis-retinal + H2O + NADP+ in the cytosol. MAR06653 (EC 1.14.14.1), encoded by CYP1A2. PMID 9647871. MetaNetX MNXR103567. Closed in the default model.
- 4-OH-9-cis-retinal + H+ + NADPH + O2 => 4-oxo-9-cis-retinal + 2 H2O + NADP+ in the cytosol. MAR06655 (EC 1.14.14.1), encoded by CYP1A2.
- 9-cis-retinoate => retinoate in the cytosol. MAR06659, no gene assigned. PMID 9647871. MetaNetX MNXR103714. Closed in the default model.
- 9-cis-retinoate + NADPH + O2 => 4-oxo-9-cis-retinoate + H+ + H2O + NADP+ in the cytosol. MAR06664 (EC 1.14.-.-), encoded by CYP26B1. PMID 12091498, 10823918. MetaNetX MNXR103583.
- 4-oxo-9-cis-retinoate + UDP-glucuronate <=> 4-oxo-9-cis-retinoyl-beta-glucuronide + UDP in the cytosol. MAR06668 (EC 2.4.1.17), encoded by UGT2B10 or UGT2A3 or UGT2B28 or UGT3A1 or UGT2B4 or UGT1A6 or UGT3A2 or UGT2B7 or UGT2A1 or UGT2B15 or UGT2B17 or UGT2B11 or UGT1A5 or UGT1A9 or UGT1A1 or UGT1A8 or UGT1A10 or UGT1A3 or UGT1A7 or UGT1A4. PMID 8295481.
- 13-cis-retinal => retinal in the cytosol. MAR06672, no gene assigned. PMID 9647871. MetaNetX MNXR103713. Closed in the default model.
- 13-cis-retinal => retinal in the endoplasmic reticulum. MAR06673, no gene assigned. PMID 9647871. MetaNetX MNXR103713. Closed in the default model.
- 13-cis-retinal + H2O + NAD+ => 13-cis-retinoate + 2 H+ + NADH in the cytosol. MAR06675 (EC 1.2.1.36), encoded by ALDH1A2 or ALDH1A1. PMID 10559215, 11007799. MetaNetX MNXR103414. Closed in the default model.
- 13-cis-retinoate => retinoate in the cytosol. MAR06661, encoded by GSTM1. PMID 9647871. Closed in the default model.
- 13-cis-retinoate + UDP-glucuronate => 13-cis-retinoyl-glucuronide + UDP in the cytosol. MAR06679 (EC 2.4.1.17), encoded by UGT2B10 or UGT2A3 or UGT2B28 or UGT3A1 or UGT2B4 or UGT1A6 or UGT3A2 or UGT2B7 or UGT2A1 or UGT2B15 or UGT2B17 or UGT2B11 or UGT1A5 or UGT1A9 or UGT1A1 or UGT1A8 or UGT1A10 or UGT1A3 or UGT1A7 or UGT1A4. PMID 10702251.
- 13-cis-retinoate + H+ + NADPH + O2 => 5,8-epoxy-13-cis-retinoate + H2O + NADP+ in the cytosol. MAR06687 (EC 1.14.-.-), encoded by CYP26B1. PMID 11221542. MetaNetX MNXR103639.
- 13-cis-retinal + H2O + NADP+ <=> 13-cis-retinoate + 2 H+ + NADPH in the cytosol. MAR08699, no gene assigned. MetaNetX MNXR103415.
- 13-cis-retinal + H2O + NAD+ => 13-cis-retinoate + 2 H+ + NADH in the endoplasmic reticulum. MAR06676 (EC 1.2.1.36), encoded by ALDH1A2 or ALDH1A1. PMID 10559215, 11007799. MetaNetX MNXR103414. Closed in the default model.
- 13-cis-retinoate => retinoate in the endoplasmic reticulum. MAR06662, no gene assigned. PMID 9647871. MetaNetX MNXR103424. Closed in the default model.
- 13-cis-retinoate + UDP-glucuronate => 13-cis-retinoyl-beta-D-glucuronide + UDP in the endoplasmic reticulum. MAR06680 (EC 2.4.1.17), encoded by UGT2B10 or UGT2A3 or UGT2B28 or UGT3A1 or UGT2B4 or UGT1A6 or UGT3A2 or UGT2B7 or UGT2A1 or UGT2B15 or UGT2B17 or UGT2B11 or UGT1A5 or UGT1A9 or UGT1A1 or UGT1A8 or UGT1A10 or UGT1A3 or UGT1A7 or UGT1A4. PMID 10702251.
- 13-cis-retinoate + H+ + NADPH + O2 => 4-oxo-13-cis-retinoate + H2O + NADP+ in the endoplasmic reticulum. MAR06682 (EC 1.14.-.-), encoded by CYP26B1. PMID 12091498, 10823918. MetaNetX MNXR103584.
- 13-cis-retinoate + UDP-glucuronate => 13-cis-retinoyl-glucuronide + UDP in the endoplasmic reticulum. MAR08717 (EC 2.4.1.17), encoded by UGT1A1 or UGT1A8 or UGT1A10. MetaNetX MNXR105101. Closed in the default model.
- 13-cis-retinal + H+ + NADPH + O2 => 4-OH-13-cis-retinal + H2O + NADP+ in the cytosol. MAR06677 (EC 1.14.-.-), encoded by CYP26A1. PMID 9647871. MetaNetX MNXR103566.
- 13-cis-retinal + H+ + NADPH + O2 => 4-OH-13-cis-retinal + H2O + NADP+ in the endoplasmic reticulum. MAR06678 (EC 1.14.-.-), encoded by CYP26A1. PMID 9647871. MetaNetX MNXR103566.
- A2PE-H2 + FAD <=> A2PE + FADH2 in the cytosol. MAR06692, no gene assigned.
- A2PE + H2O <=> H+ + N-retinylidene-N-retinylethanolamine + phosphatidate-LD-PE pool in the cytosol. MAR06693, no gene assigned.
- beta-carotene + O2 => 2 retinal in the cytosol. MAR08697 (EC 3.1.6.14), encoded by BCO1. KEGG R00032; MetaNetX MNXR96222.
- 9-cis-retinal => retinal in the cytosol. MAR08702, no gene assigned. MetaNetX MNXR103423. Closed in the default model.